chorismate biosynthesis from 3-dehydroquinate in an organism or community that the file does not name
Subsystem of ec042 (PaulineGHG/aucomana), a genome-scale metabolic model of an organism or community that the file does not name. It holds 5 reactions and 7 genes.

1. 3-dehydroquinate dehydratase (3-DEHYDROQUINATE-DEHYDRATASE-RXN)
   3-dehydroquinate ⇌ 3-dehydroshikimate + H2O  (cytosol)
   Genes: EC042_1860

2. quinate/shikimate dehydrogenase (SHIKIMATE-5-DEHYDROGENASE-RXN)
   H+ + 3-dehydroshikimate + NADPH → shikimate + NADP+  (cytosol)
   Genes: (EC042_1859) or (EC042_3558)

3. shikimate kinase II (SHIKIMATE-KINASE-RXN)
   shikimate + ATP → H+ + ADP + shikimate 3-phosphate  (cytosol)
   Genes: (EC042_3651) or (EC042_0421)

4. 3-phosphoshikimate 1-carboxyvinyltransferase (2.5.1.19-RXN)
   shikimate 3-phosphate + phosphoenolpyruvate ⇌ 5-enolpyruvoyl-shikimate 3-phosphate + phosphate  (cytosol)
   Genes: EC042_0998

5. chorismate synthase (CHORISMATE-SYNTHASE-RXN)
   5-enolpyruvoyl-shikimate 3-phosphate → chorismate + phosphate  (cytosol)
   Genes: EC042_2570